EMBL GEMs Klebsiella aerogenes KCTC 2190: Tyrosine, Tryptophan, and Phenylalanine Metabolism
Organism: Klebsiella aerogenes KCTC 2190
21 reactions and 30 genes.
The model file names no subsystems; reactions are grouped by the subsystem or pathway that their identifiers have in BiGG, VMH, KEGG or MetaCyc, so a group may be only a fragment of its pathway.

1. 3-deoxy-D-arabino-heptulosonate 7-phosphate synthetase, EC 2.5.1.54
   D-Erythrose 4-phosphate + H2O + Phosphoenolpyruvate -> 2-Dehydro-3-deoxy-D-arabino-heptonate 7-phosphate + Phosphate  (cytosol)
   Genes: YP_004590428.1 or YP_004593047.1 or YP_004593603.1

2. 3-dehydroquinate synthase, EC 4.2.3.4
   2-Dehydro-3-deoxy-D-arabino-heptonate 7-phosphate -> 3-Dehydroquinate + Phosphate  (cytosol)
   Genes: YP_004591238.1

3. 3-dehydroquinate dehydratase, irreversible, EC 4.2.1.10
   3-Dehydroquinate -> 3-Dehydroshikimate + H2O  (cytosol)
   Genes: YP_004591144.1 or YP_004592423.1

4. Shikimate dehydrogenase, EC 1.1.1.282
   3-Dehydroshikimate + H+ + NADPH <-> NADP+ + Shikimate  (cytosol)
   Genes: YP_004591158.1 or YP_004592425.1 or YP_004593628.1

5. Shikimate kinase, EC 2.7.1.71
   ATP + Shikimate -> ADP + H+ + Shikimate 5-phosphate  (cytosol)
   Genes: YP_004591239.1 or YP_004592672.1

6. 3-phosphoshikimate 1-carboxyvinyltransferase, EC 2.5.1.19
   Phosphoenolpyruvate + Shikimate 5-phosphate <-> 5-O-(1-Carboxyvinyl)-3-phosphoshikimate + Phosphate  (cytosol)
   Genes: YP_004593221.1

7. Chorismate synthase, EC 4.2.3.5
   5-O-(1-Carboxyvinyl)-3-phosphoshikimate -> Chorismate + Phosphate  (cytosol)
   Genes: YP_004595101.1

8. Anthranilate synthase, EC 4.1.3.27
   Chorismate + L-Glutamine -> Anthranilate + L-Glutamate + H+ + Pyruvate  (cytosol)
   Genes: YP_004594465.1 and YP_004594466.1

9. Anthranilate phosphoribosyltransferase, EC 2.4.2.18
   Anthranilate + 5-Phospho-alpha-D-ribose 1-diphosphate -> Diphosphate + N-(5-Phospho-D-ribosyl)anthranilate  (cytosol)
   Genes: YP_004593108.1 or YP_004594466.1

10. Phosphoribosylanthranilate isomerase (irreversible), EC 5.3.1.24
   N-(5-Phospho-D-ribosyl)anthranilate -> 1-(2-Carboxyphenylamino)-1-deoxy-D-ribulose 5-phosphate  (cytosol)
   Genes: YP_004594467.1

11. Indole-3-glycerol-phosphate synthase, EC 4.1.1.48
   1-(2-Carboxyphenylamino)-1-deoxy-D-ribulose 5-phosphate + H+ -> C'-(3-Indolyl)-glycerol 3-phosphate + CO2 + H2O  (cytosol)
   Genes: YP_004594467.1

12. Tryptophan synthase (indoleglycerol phosphate), EC 4.2.1.20
   C'-(3-Indolyl)-glycerol 3-phosphate + L-Serine -> Glyceraldehyde 3-phosphate + H2O + L-Tryptophan  (cytosol)
   Genes: YP_004594468.1 and YP_004594469.1

13. Tryptophan synthase (indoleglycerol phosphate), EC 4.2.1.20
   C'-(3-Indolyl)-glycerol 3-phosphate -> Glyceraldehyde 3-phosphate + Indole  (cytosol)
   Genes: YP_004594468.1 and YP_004594469.1

14. Tryptophan synthase (indole), EC 4.2.1.20
   Indole + L-Serine -> H2O + L-Tryptophan  (cytosol)
   Genes: YP_004594468.1 and YP_004594469.1

15. Phenylalanine transaminase, EC 2.6.1.9
   2-Oxoglutarate + L-Phenylalanine <-> L-Glutamate + Phenylpyruvate  (cytosol)
   Genes: YP_004590295.1 or YP_004590903.1 or YP_004591747.1 or YP_004591899.1 or YP_004592941.1 or YP_004593240.1 or YP_004594217.1

16. Tyrosine transaminase, EC 2.6.1.1, 2.6.1.5, 2.6.1.57
   2-Oxoglutarate + L-Tyrosine <-> 3-(4-Hydroxyphenyl)pyruvate + L-Glutamate  (cytosol)
   Genes: YP_004590295.1 or YP_004591899.1 or YP_004592941.1 or YP_004593240.1 or YP_004594217.1

17. Chorismate mutase, EC 5.4.99.5
   Chorismate -> Prephenate  (cytosol)
   Genes: YP_004590425.1 or YP_004590427.1

18. Prephenate dehydrogenase, EC 1.3.1.12
   NAD+ + Prephenate -> 3-(4-Hydroxyphenyl)pyruvate + CO2 + NADH  (cytosol)
   Genes: YP_004590427.1

19. Prephenate dehydratase, EC 4.2.1.91
   H+ + Prephenate -> CO2 + H2O + Phenylpyruvate  (cytosol)
   Genes: YP_004590425.1

20. Indole 3 pyruvate decarboxylase, EC 4.1.1.74
   H+ + Indolepyruvate <-> CO2 + Indole 3 acetaldehyde  (cytosol)
   Genes: YP_004590273.1

21. Phospho-L-tyrosine phosphatase (periplasmic)
   H2O + Phosphotyrosine -> Phosphate + L-Tyrosine  (periplasm)
   Genes: YP_004591900.1

Genes: YP_004593108.1, YP_004594466.1, YP_004594465.1, YP_004590425.1, YP_004590427.1, YP_004595101.1, YP_004590428.1, YP_004593047.1, YP_004593603.1, YP_004591238.1, YP_004591144.1, YP_004592423.1, YP_004594467.1, YP_004590273.1, YP_004590295.1, YP_004590903.1, YP_004591747.1, YP_004591899.1, YP_004592941.1, YP_004593240.1, YP_004594217.1, YP_004593221.1, YP_004591158.1, YP_004592425.1, YP_004593628.1, YP_004591239.1, YP_004592672.1, YP_004594468.1, YP_004594469.1, YP_004591900.1